Pathway: Toluene degradation - Enterobacter cloacae subsp. cloacae ATCC 13047
KEGG pathway enc00623
Organism: Enterobacter cloacae subsp. cloacae ATCC 13047 (Prokaryotes > Bacteria > Enterobacteria > Enterobacter)
The steps and any description are KEGG's general ones. This genome's genes are matched to them by orthology.
Class: Metabolism > Xenobiotics biodegradation and metabolism

Reactions
3-Chloro-2-methyldienelactone => 3-Chloro-2-methylmaleylacetate. 3-Chloro-2-methyldienelactone + H2O <=> 3-Chloro-2-methylmaleylacetate (R09220, EC 3.1.1.45). Catalysed by carboxymethylenebutenolidase: ECL_04965.
2-Chloro-5-methyl-cis-dienelactone => 2-Chloro-5-methylmaleylacetate. 2-Chloro-5-methyl-cis-dienelactone + H2O <=> 2-Chloro-5-methylmaleylacetate (R09222, EC 3.1.1.45). Catalysed by carboxymethylenebutenolidase: ECL_04965.
